One subsystem of AC (cumbof/muODE), a genome-scale metabolic model of an organism or community that the file does not name: 6 reactions and 1 gene.

- ATP + CoA + Acetate → PPi + H+ + AMP + Acetyl-CoA in the cytosol. Acetate:CoA ligase (AMP-forming) (EC 6.2.1.1), no gene assigned.
- ATP + Acetate → PPi + Acetyl adenylate in the cytosol. ATP:acetate adenylyltransferase (EC 6.2.1.1), no gene assigned.
- CoA + Acetyl adenylate → H+ + AMP + Acetyl-CoA in the cytosol. acetyl adenylate:CoA acetyltransferase (EC 6.2.1.1), no gene assigned.
- 2-Oxoglutarate + L-Leucine ⇌ L-Glutamate + 4MOP in the cytosol. L-Leucine:2-oxoglutarate aminotransferase (EC 2.6.1.42), encoded by CP102254_1_2535.
- 2-Oxoglutarate + L-Valine ⇌ L-Glutamate + 3-Methyl-2-oxobutanoate in the cytosol. L-Valine:2-oxoglutarate aminotransferase (EC 2.6.1.42), encoded by CP102254_1_2535.
- 2-Oxoglutarate + L-Isoleucine ⇌ L-Glutamate + 3MOP in the cytosol. L-Isoleucine:2-oxoglutarate aminotransferase (EC 2.6.1.42), encoded by CP102254_1_2535.

Subsystem: L-isoleucine biosynthesis V